One subsystem of Agrobacterium tumefaciens str. C58 SEED model (migp11/consistency-analysis), a genome-scale metabolic model of Agrobacterium fabrum str. C58: 10 reactions and 10 genes.

1. (R)-3-Hydroxytetradecanoly-[acyl-carrier-protein]:UDP-N-acetyl-, EC 2.3.1.129
   UDP-N-acetylglucosamine + HMA → UDP-3-O-(beta-hydroxymyristoyl)-N-acetylglucosamine + ACP  (cytosol)
   Genes: peg.1725

2. UDP-3-O-acetylglucosamine deacetylase, EC 3.5.1.-
   H2O + UDP-3-O-(beta-hydroxymyristoyl)-N-acetylglucosamine ⇌ Acetate + UDP-3-O-(beta-hydroxymyristoyl)-D-glucosamine  (cytosol)
   Genes: peg.453

3. UDP-3-O-(3-hydroxymyristoyl)glucosamine acyltransferase, EC 2.3.1.-
   UDP-3-O-(beta-hydroxymyristoyl)-D-glucosamine + HMA → H+ + UDP-2,3-bis(3-hydroxytetradecanoyl)glucosamine + ACP  (cytosol)
   Genes: peg.1723

4. UDP-2,3-bis(3-hydroxytetradecanoyl)-beta-D-glucosamine:2,3-bis-(3-, EC 2.4.1.182
   UDP-2,3-bis(3-hydroxytetradecanoyl)glucosamine + Lipid X ⇌ UDP + Lipid A disaccharide  (cytosol)
   Genes: (peg.1727) or (peg.77)

5. ATP:2,3,2',3'-tetrakis(3-hydroxytetradecanoyl)-D-glucosaminyl-beta-, EC 2.7.1.130
   ATP + Lipid A disaccharide ⇌ ADP + Lipid IV(A)  (cytosol)
   Genes: peg.1061

6. 3-deoxy-D-manno-octulosonic acid transferase, EC 2.-.-.-
   CMP-KDO + Lipid IV(A) ⇌ CMP + KDO-lipid IV(A)  (cytosol)
   Genes: peg.1059

7. 3-deoxy-D-manno-octulosonic acid transferase, EC 2.-.-.-
   CMP-KDO + KDO-lipid IV(A) ⇌ CMP + kdo2-lipid iva  (cytosol)
   Genes: peg.1059

8. Endotoxin Synthesis (lauroyl transferase), EC 2.3.1.-
   kdo2-lipid iva + Dodecanoyl-ACP → KDO(2)-lipid_IV(A) with laurate_C96H172N2O38P2 + ACP  (cytosol)
   Genes: peg.2643

9. 2-Dehydro-3-deoxy-D-octonate-8-phosphate, EC 2.5.1.55
   H2O + Phosphoenolpyruvate + D-Arabinose5-phosphate → Phosphate + H+ + 3-Deoxy-D-manno-octulosonate8-phosphate  (cytosol)
   Genes: peg.1831

10. CTP:3-deoxy-D-manno-octulosonate cytidylyltransferase, EC 2.7.7.38
   CTP + KDO → PPi + CMP-KDO  (cytosol)
   Genes: peg.868

Genes: peg.1725, peg.1831, peg.1059, peg.453, peg.1727, peg.77, peg.2643, peg.1061, peg.868, peg.1723

Subsystem: KDO2-Lipid A biosynthesis